EMBL GEMs Streptococcus parauberis KCTC 11537: Membrane Lipid Metabolism
Organism: Streptococcus parauberis KCTC 11537
39 reactions and 8 genes.
The model file names no subsystems; reactions are grouped by the subsystem or pathway that their identifiers have in BiGG, VMH, KEGG or MetaCyc, so a group may be only a fragment of its pathway.

reaction | equation | compartment | EC | gene rule | PMID
ACOAD2f: Acyl-CoA dehydrogenase (hexanoyl-CoA) | FAD + Hexanoyl-CoA (n-C6:0CoA) <=> FADH2 + Trans-Hex-2-enoyl-CoA | cytosol | 1.3.99.3 | - | -
ECOAH2: 3-hydroxyacyl-CoA dehydratase (3-hydroxyhexanoyl-CoA) | (S)-3-Hydroxyhexanoyl-CoA <=> H2O + Trans-Hex-2-enoyl-CoA | cytosol | 4.2.1.74 | WP_013794526.1 | -
CTECOAI6: 3-cis-2-trans-enoyl-CoA isomerase | Tetradecenoyl-CoA (n-C14:1CoA) <=> Trans-Tetradec-2-enoyl-CoA | cytosol | 5.3.3.8 | WP_013794526.1 | -
ECOAH6: 3-hydroxyacyl-CoA dehydratase (3-hydroxytetradecanoyl-CoA) | (S)-3-Hydroxytetradecanoyl-CoA <=> H2O + Trans-Tetradec-2-enoyl-CoA | cytosol | 4.2.1.74 | WP_013794526.1 | -
CTECOAI7: 3-cis-2-trans-enoyl-CoA isomerase | Hexadecenoyl-CoA (n-C16:1CoA) <=> Trans-Hexadec-2-enoyl-CoA | cytosol | 5.3.3.8 | WP_013794526.1 | -
ECOAH7: 3-hydroxyacyl-CoA dehydratase (3-hydroxyhexadecanoyl-CoA) | (S)-3-Hydroxyhexadecanoyl-CoA <=> H2O + Trans-Hexadec-2-enoyl-CoA | cytosol | 4.2.1.74 | WP_013794526.1 | -
CTECOAI8: 3-cis-2-trans-enoyl-CoA isomerase | Octadecenoyl-CoA (n-C18:1CoA) <=> Trans-Octadec-2-enoyl-CoA | cytosol | 5.3.3.8 | WP_013794526.1 | -
ECOAH8: 3-hydroxyacyl-CoA dehydratase (3-hydroxyoctadecanoyl-CoA) | (S)-3-Hydroxyoctadecanoyl-CoA <=> H2O + Trans-Octadec-2-enoyl-CoA | cytosol | 4.2.1.134 | WP_013794526.1 | -
ACACT1r: Acetyl-CoA C-acetyltransferase | 2 Acetyl-CoA <=> Acetoacetyl-CoA + CoA | cytosol | 2.3.1.9 | WP_013793787.1 or WP_013794111.1 or WP_013794527.1 | -
HACD1: 3-hydroxyacyl-CoA dehydrogenase (acetoacetyl-CoA) | Acetoacetyl-CoA + H+ + NADH <=> (S)-3-Hydroxybutanoyl-CoA + NAD+ | cytosol | 1.1.1.35 | WP_003103360.1 or WP_013794526.1 | -
ECOAH1: 3-hydroxyacyl-CoA dehydratase (3-hydroxybutanoyl-CoA) | (S)-3-Hydroxybutanoyl-CoA <=> Crotonoyl-CoA + H2O | cytosol | 4.2.1.55 | WP_013794526.1 | -
HACD1i: 3-hydroxyacyl-CoA dehydrogenase (acetoacetyl-CoA) | (S)-3-Hydroxybutanoyl-CoA + NAD+ => Acetoacetyl-CoA + H+ + NADH | cytosol | 1.1.1.35 | WP_013794526.1 | -
ACACT2r: Acetyl-CoA C-acyltransferase (butanoyl-CoA) (r) | Acetyl-CoA + Butanoyl-CoA <=> 3-Oxohexanoyl-CoA + CoA | cytosol | 2.3.1.9 | WP_013793787.1 or WP_013794111.1 or WP_013794527.1 | -
HACD2: 3-hydroxyacyl-CoA dehydrogenase (3-oxohexanoyl-CoA) | 3-Oxohexanoyl-CoA + H+ + NADH <=> (S)-3-Hydroxyhexanoyl-CoA + NAD+ | cytosol | 1.1.1.35 | WP_003103360.1 or WP_013794526.1 | -
HACD2i: 3-hydroxyacyl-CoA dehydrogenase (3-oxohexanoyl-CoA) | (S)-3-Hydroxyhexanoyl-CoA + NAD+ => 3-Oxohexanoyl-CoA + H+ + NADH | cytosol | 1.1.1.35 | WP_013794526.1 | -
ACACT3r: Acetyl-CoA C-acyltransferase (hexanoyl-CoA) (r) | Acetyl-CoA + Hexanoyl-CoA (n-C6:0CoA) <=> 3-Oxooctanoyl-CoA + CoA | cytosol | 2.3.1.9 | WP_013794111.1 or WP_013794527.1 | -
HACD3: 3-hydroxyacyl-CoA dehydrogenase (3-oxooctanoyl-CoA) | 3-Oxooctanoyl-CoA + H+ + NADH <=> (S)-3-Hydroxyoctanoyl-CoA + NAD+ | cytosol | 1.1.1.35 | WP_003103360.1 or WP_013794526.1 | -
HACD3i: 3-hydroxyacyl-CoA dehydrogenase (3-oxooctanoyl-CoA) | (S)-3-Hydroxyoctanoyl-CoA + NAD+ => 3-Oxooctanoyl-CoA + H+ + NADH | cytosol | 1.1.1.35 | WP_013794526.1 | -
ACACT4r: Acetyl-CoA C-acyltransferase (octanoyl-CoA) (r) | Acetyl-CoA + Octanoyl-CoA (n-C8:0CoA) <=> 3-Oxodecanoyl-CoA + CoA | cytosol | 2.3.1.9 | WP_013794111.1 or WP_013794527.1 | -
HACD4: 3-hydroxyacyl-CoA dehydrogenase (3-oxodecanoyl-CoA) | 3-Oxodecanoyl-CoA + H+ + NADH <=> (S)-3-Hydroxydecanoyl-CoA + NAD+ | cytosol | 1.1.1.35 | WP_003103360.1 or WP_013794526.1 | -
ECOAH4: 3-hydroxyacyl-CoA dehydratase (3-hydroxydecanoyl-CoA) | (S)-3-Hydroxydecanoyl-CoA <=> Trans-Dec-2-enoyl-CoA + H2O | cytosol | 4.2.1.74 | WP_013794526.1 | -
HACD4i: 3-hydroxyacyl-CoA dehydrogenase (3-oxodecanoyl-CoA) | (S)-3-Hydroxydecanoyl-CoA + NAD+ => 3-Oxodecanoyl-CoA + H+ + NADH | cytosol | 1.1.1.35 | WP_013794526.1 | -
ACACT5r: Acetyl-CoA C-acyltransferase (decanoyl-CoA) (r) | 3-Oxododecanoyl-CoA + CoA => Acetyl-CoA + Decanoyl-CoA (n-C10:0CoA) | cytosol | 2.3.1.9 | WP_013794111.1 or WP_013794527.1 | -
ACACT6r: Acetyl-CoA C-acyltransferase (dodecanoyl-CoA) (r) | Acetyl-CoA + Dodecanoyl-CoA (n-C12:0CoA) <=> 3-Oxotetradecanoyl-CoA + CoA | cytosol | 2.3.1.9 | WP_013794111.1 or WP_013794527.1 | -
HACD6: 3-hydroxyacyl-CoA dehydrogenase (3-oxotetradecanoyl-CoA) | 3-Oxotetradecanoyl-CoA + H+ + NADH <=> (S)-3-Hydroxytetradecanoyl-CoA + NAD+ | cytosol | 1.1.1.35 | WP_003103360.1 or WP_013794526.1 | -
HACD6i: 3-hydroxyacyl-CoA dehydrogenase (3-oxotetradecanoyl-CoA) | (S)-3-Hydroxytetradecanoyl-CoA + NAD+ => 3-Oxotetradecanoyl-CoA + H+ + NADH | cytosol | 1.1.1.35 | WP_013794526.1 | -
ACACT7r: Acetyl-CoA C-acyltransferase (tetradecanoyl-CoA) (r) | Acetyl-CoA + Tetradecanoyl-CoA (n-C14:0CoA) <=> 3-Oxohexadecanoyl-CoA + CoA | cytosol | 2.3.1.9 | WP_013794111.1 or WP_013794527.1 | -
HACD7: 3-hydroxyacyl-CoA dehydrogenase (3-oxohexadecanoyl-CoA) | 3-Oxohexadecanoyl-CoA + H+ + NADH <=> (S)-3-Hydroxyhexadecanoyl-CoA + NAD+ | cytosol | 1.1.1.35 | WP_003103360.1 or WP_013794526.1 | -
HACD7i: 3-hydroxyacyl-CoA dehydrogenase (3-oxohexadecanoyl-CoA) | (S)-3-Hydroxyhexadecanoyl-CoA + NAD+ => 3-Oxohexadecanoyl-CoA + H+ + NADH | cytosol | 1.1.1.35 | WP_013794526.1 | -
ACACT8r: Acetyl-CoA acyltransferase (hexadecanoyl-CoA), (r) | 3-Oxooctadecanoyl-CoA + CoA <=> Acetyl-CoA + Palmitoyl-CoA (n-C16:0CoA) | cytosol | - | WP_013794527.1 | -
ACCOAC: Acetyl-CoA carboxylase | Acetyl-CoA + ATP + Bicarbonate => ADP + H+ + Malonyl-CoA + Phosphate | cytosol | 6.4.1.2 | - | -
MCOATA: Malonyl-CoA-ACP transacylase | Acyl carrier protein + Malonyl-CoA <=> CoA + Malonyl-[acyl-carrier protein] | cytosol | 2.3.1.86 | - | -
KAS14: Beta-ketoacyl-ACP synthase | Acetyl-ACP + H+ + Malonyl-[acyl-carrier protein] => Acyl carrier protein + Acetoacetyl-ACP + CO2 | cytosol | 2.3.1.86 | WP_013793658.1 | -
ACOATA: Acetyl-CoA ACP transacylase | Acyl carrier protein + Acetyl-CoA <=> Acetyl-ACP + CoA | cytosol | 2.3.1.86 | WP_003102750.1 and WP_013793656.1 | -
KAS15: Beta-ketoacyl-ACP synthase (2) | Acetyl-CoA + H+ + Malonyl-[acyl-carrier protein] => Acetoacetyl-ACP + CO2 + CoA | cytosol | 2.3.1.180 | WP_013793656.1 | -
HACD5: 3-hydroxyacyl-CoA dehydrogenase (3-oxododecanoyl-CoA) | 3-Oxododecanoyl-CoA + H+ + NADH <=> (S)-3-Hydroxydodecanoyl-CoA + NAD+ | cytosol | 1.1.1.35 | WP_003103360.1 or WP_013794526.1 | -
HACD5i: 3-hydroxyacyl-CoA dehydrogenase (3-oxododecanoyl-CoA) | (S)-3-Hydroxydodecanoyl-CoA + NAD+ => 3-Oxododecanoyl-CoA + H+ + NADH | cytosol | 1.1.1.35 | WP_013794526.1 | -
HACD8: 3-hydroxyacyl-CoA dehydrogenase (3-oxooctadecanoyl-CoA), peroxisomal | 3-Oxooctadecanoyl-CoA + H+ + NADH <=> (S)-3-Hydroxyoctadecanoyl-CoA + NAD+ | cytosol | 1.1.1.35 | WP_003103360.1 or WP_013794526.1 | -
HACD8i: 3-hydroxyacyl-CoA dehydrogenase (3-oxooctadecanoyl-CoA) | (S)-3-Hydroxyoctadecanoyl-CoA + NAD+ => 3-Oxooctadecanoyl-CoA + H+ + NADH | cytosol | 1.1.1.35 | WP_013794526.1 | -